Fatty acid synthesis in an organism or community that the file does not name
Subsystem of Aliivibrio_sp_A31_bc75_testmultiplegenomes (TheMEMOLab/SalmonMicrobialGenomeAtlas_SMGA), a genome-scale metabolic model of an organism or community that the file does not name. It holds 87 reactions and 24 genes.

1. 10-methyl-3-hydroxy-dodecanoyl-ACP hydro-lyase
   10-methyl-3-hydroxy-dodecanoyl-ACP -> 10-methyl-trans-dodec-2-enoyl-ACP + H2O  (cytosol)
   Genes: Aliivibrio_sp._A31_bc75__testmultiplegenomes.RAST.CDS.2497 or Aliivibrio_sp._A31_bc75__testmultiplegenomes.RAST.CDS.518

2. 11-methyl-3-hydroxy-dodecanoyl-ACP hydro-lyase
   11-methyl-3-hydroxy-dodecanoyl-ACP -> 11-methyl-trans-dodec-2-enoyl-ACP + H2O  (cytosol)
   Genes: Aliivibrio_sp._A31_bc75__testmultiplegenomes.RAST.CDS.518 or Aliivibrio_sp._A31_bc75__testmultiplegenomes.RAST.CDS.2497

3. 3-hydroxyacyl-[acyl-carrier-protein] dehydratase (n-C12:1), EC 4.2.1.61
   (R)-3-hydroxy-cis-dodec-5-enoyl-[acyl-carrier protein] -> H2O + trans-3-cis-5-dodecenoyl-[acyl-carrier protein]  (cytosol)
   Genes: Aliivibrio_sp._A31_bc75__testmultiplegenomes.RAST.CDS.518 or Aliivibrio_sp._A31_bc75__testmultiplegenomes.RAST.CDS.2497

4. 12-methyl-3-hydroxy-tetra-decanoyl-ACP hydro-lyase
   12-methyl-3-hydroxy-tetra-decanoyl-ACP -> 12-methyl-trans-tetra-dec-2-enoyl-ACP + H2O  (cytosol)
   Genes: Aliivibrio_sp._A31_bc75__testmultiplegenomes.RAST.CDS.518

5. 13-methyl-3-hydroxy-tetra-decanoyl-ACP hydro-lyase
   13-methyl-3-hydroxy-tetra-decanoyl-ACP -> 13-methyl-trans-tetra-dec-2-enoyl-ACP + H2O  (cytosol)
   Genes: Aliivibrio_sp._A31_bc75__testmultiplegenomes.RAST.CDS.518

6. 3-hydroxyacyl-[acyl-carrier-protein] dehydratase (n-C14:1), EC 4.2.1.61
   (R)-3-hydroxy-cis-myristol-7-eoyl-[acyl-carrier protein] -> H2O + trans-3-cis-7-myristoleoyl-[acyl-carrier protein]  (cytosol)
   Genes: Aliivibrio_sp._A31_bc75__testmultiplegenomes.RAST.CDS.2497 or Aliivibrio_sp._A31_bc75__testmultiplegenomes.RAST.CDS.518

7. 14-methyl-3-hydroxy-hexa-decanoyl-ACP hydro-lyase
   14-methyl-3-hydroxy-hexa-decanoyl-ACP -> 14-methyl-trans-hexa-dec-2-enoyl-ACP + H2O  (cytosol)
   Genes: Aliivibrio_sp._A31_bc75__testmultiplegenomes.RAST.CDS.2497 or Aliivibrio_sp._A31_bc75__testmultiplegenomes.RAST.CDS.518

8. 15-methyl-3-hydroxy-hexa-decanoyl-ACP hydro-lyase
   15-methyl-3-hydroxy-hexa-decanoyl-ACP -> 15-methyl-trans-hexa-dec-2-enoyl-ACP + H2O  (cytosol)
   Genes: Aliivibrio_sp._A31_bc75__testmultiplegenomes.RAST.CDS.518 or Aliivibrio_sp._A31_bc75__testmultiplegenomes.RAST.CDS.2497

9. 3-hydroxyacyl-[acyl-carrier-protein] dehydratase (n-C16:1), EC 4.2.1.61
   (R)-3-hydroxy-cis-palm-9-eoyl-[acyl-carrier protein] -> H2O + trans-3-cis-9-palmitoleoyl-[acyl-carrier protein]  (cytosol)
   Genes: Aliivibrio_sp._A31_bc75__testmultiplegenomes.RAST.CDS.518

10. 3-hydroxyacyl-[acyl-carrier-protein] dehydratase (n-C18:1), EC 4.2.1.61
   (R)-3-hydroxy-cis-vacc-11-enoyl-[acyl-carrier protein] -> H2O + trans-3-cis-11-vacceoyl-[acyl-carrier protein]  (cytosol)
   Genes: Aliivibrio_sp._A31_bc75__testmultiplegenomes.RAST.CDS.518

11. 4-methyl-3-hydroxy-hexanoyl-ACP hydro-lyase
   4-methyl-3-hydroxy-hexanoyl-ACP -> 4-methyl-trans-hex-2-enoyl-ACP + H2O  (cytosol)
   Genes: Aliivibrio_sp._A31_bc75__testmultiplegenomes.RAST.CDS.2497 or Aliivibrio_sp._A31_bc75__testmultiplegenomes.RAST.CDS.518

12. 5-methyl-3-hydroxy-hexanoyl-ACP hydro-lyase
   5-methyl-3-hydroxy-hexanoyl-ACP -> 5-methyl-trans-hex-2-enoyl-ACP + H2O  (cytosol)
   Genes: Aliivibrio_sp._A31_bc75__testmultiplegenomes.RAST.CDS.2497 or Aliivibrio_sp._A31_bc75__testmultiplegenomes.RAST.CDS.518

13. 6-methyl-3-hydroxy-octanoyl-ACP hydro-lyase
   6-methyl-3-hydroxy-octanoyl-ACP -> 6-methyl-trans-oct-2-enoyl-ACP + H2O  (cytosol)
   Genes: Aliivibrio_sp._A31_bc75__testmultiplegenomes.RAST.CDS.518

14. 7-methyl-3-hydroxy-octanoyl-ACP hydro-lyase
   7-methyl-3-hydroxy-octanoyl-ACP -> 7-methyl-trans-oct-2-enoyl-ACP + H2O  (cytosol)
   Genes: Aliivibrio_sp._A31_bc75__testmultiplegenomes.RAST.CDS.2497 or Aliivibrio_sp._A31_bc75__testmultiplegenomes.RAST.CDS.518

15. 8-methyl-3-hydroxy-decanoyl-ACP hydro-lyase
   8-methyl-3-hydroxy-decanoyl-ACP -> 8-methyl-trans-dec-2-enoyl-ACP + H2O  (cytosol)
   Genes: Aliivibrio_sp._A31_bc75__testmultiplegenomes.RAST.CDS.518

16. 9-methyl-3-hydroxy-decanoyl-ACP hydro-lyase
   9-methyl-3-hydroxy-decanoyl-ACP -> 9-methyl-trans-dec-2-enoyl-ACP + H2O  (cytosol)
   Genes: Aliivibrio_sp._A31_bc75__testmultiplegenomes.RAST.CDS.518

17. acyl-CoA dehydrogenase (hexanoyl-CoA), EC 1.3.99.3
   FAD + Hexanoyl-CoA (n-C6:0CoA) <-> FADH2 + trans-Hex-2-enoyl-CoA  (cytosol)
   Genes: Aliivibrio_sp._A31_bc75__testmultiplegenomes.RAST.CDS.2515

18. 3-hydroxyacyl-CoA dehydratase (3-hydroxyhexanoyl-CoA), EC 4.2.1.17, 4.2.1.74
   (S)-3-Hydroxyhexanoyl-CoA <-> H2O + trans-Hex-2-enoyl-CoA  (cytosol)
   Genes: Aliivibrio_sp._A31_bc75__testmultiplegenomes.RAST.CDS.2649 or Aliivibrio_sp._A31_bc75__testmultiplegenomes.RAST.CDS.1856 or Aliivibrio_sp._A31_bc75__testmultiplegenomes.RAST.CDS.34

19. acyl-CoA dehydrogenase (octanoyl-CoA), EC 1.3.3.6, 1.3.8.7, 1.3.8.8
   FAD + Octanoyl-CoA (n-C8:0CoA) <-> FADH2 + trans-Oct-2-enoyl-CoA  (cytosol)
   Genes: Aliivibrio_sp._A31_bc75__testmultiplegenomes.RAST.CDS.2515

20. 3-hydroxyacyl-CoA dehydratase (3-hydroxyoctanoyl-CoA), EC 4.2.1.17, 4.2.1.74
   (S)-3-Hydroxyoctanoyl-CoA <-> H2O + trans-Oct-2-enoyl-CoA  (cytosol)
   Genes: Aliivibrio_sp._A31_bc75__testmultiplegenomes.RAST.CDS.2649 or Aliivibrio_sp._A31_bc75__testmultiplegenomes.RAST.CDS.34 or Aliivibrio_sp._A31_bc75__testmultiplegenomes.RAST.CDS.1856

21. acyl-CoA dehydrogenase (decanoyl-CoA), EC 1.3.99.3
   Decanoyl-CoA (n-C10:0CoA) + FAD <-> trans-Dec-2-enoyl-CoA + FADH2  (cytosol)
   Genes: Aliivibrio_sp._A31_bc75__testmultiplegenomes.RAST.CDS.2515

22. 3-hydroxyacyl-CoA dehydratase (3-hydroxydecanoyl-CoA), EC 4.2.1.17, 4.2.1.74
   (S)-3-Hydroxydecanoyl-CoA <-> trans-Dec-2-enoyl-CoA + H2O  (cytosol)
   Genes: Aliivibrio_sp._A31_bc75__testmultiplegenomes.RAST.CDS.1856 or Aliivibrio_sp._A31_bc75__testmultiplegenomes.RAST.CDS.34 or Aliivibrio_sp._A31_bc75__testmultiplegenomes.RAST.CDS.2649

23. 3-hydroxyacyl-CoA dehydratase (3-hydroxyisobutyryl-CoA), EC 4.2.1.17
   2-Methylprop-2-enoyl-CoA + H2O -> (S)-3-Hydroxyisobutyryl-CoA  (cytosol)
   Genes: Aliivibrio_sp._A31_bc75__testmultiplegenomes.RAST.CDS.34 or Aliivibrio_sp._A31_bc75__testmultiplegenomes.RAST.CDS.1856 or Aliivibrio_sp._A31_bc75__testmultiplegenomes.RAST.CDS.2649

24. 2-Methylprop-2-enoyl-CoA (2-Methylbut-2-enoyl-CoA)
   2-methylcrotonoyl-CoA(4-) + H2O <-> (2S,3S)-3-hydroxy-2-methylbutanoyl-CoA(4-)  (cytosol)
   Genes: Aliivibrio_sp._A31_bc75__testmultiplegenomes.RAST.CDS.34 or Aliivibrio_sp._A31_bc75__testmultiplegenomes.RAST.CDS.1856 or Aliivibrio_sp._A31_bc75__testmultiplegenomes.RAST.CDS.2649

25. 3-hydroxyacyl-CoA dehydrogenase (2-Methylacetoacetyl-CoA), EC 1.1.1.178, 1.1.1.35
   (2S,3S)-3-hydroxy-2-methylbutanoyl-CoA(4-) + NAD+ <-> 2-methylacetoacetyl-CoA(4-) + H+ + NADH  (cytosol)
   Genes: Aliivibrio_sp._A31_bc75__testmultiplegenomes.RAST.CDS.2649 or Aliivibrio_sp._A31_bc75__testmultiplegenomes.RAST.CDS.1856

26. Fatty-Acid- Coenzyme A Ligase (Tetradecanoate)
   ATP + CoA + tetradecanoate (n-C14:0) -> AMP + Diphosphate + Tetradecanoyl-CoA (n-C14:0CoA)  (cytosol)
   Genes: Aliivibrio_sp._A31_bc75__testmultiplegenomes.RAST.CDS.2204 or Aliivibrio_sp._A31_bc75__testmultiplegenomes.RAST.CDS.2196 or Aliivibrio_sp._A31_bc75__testmultiplegenomes.RAST.CDS.1353 or Aliivibrio_sp._A31_bc75__testmultiplegenomes.RAST.CDS.2752

27. acyl-CoA dehydrogenase (tetradecanoyl-CoA), EC 1.3.3.6, 1.3.8.7, 1.3.8.8
   FAD + Tetradecanoyl-CoA (n-C14:0CoA) <-> FADH2 + trans-Tetradec-2-enoyl-CoA  (cytosol)
   Genes: Aliivibrio_sp._A31_bc75__testmultiplegenomes.RAST.CDS.2515

28. 3-hydroxyacyl-CoA dehydratase (3-hydroxytetradecanoyl-CoA), EC 4.2.1.17, 4.2.1.74
   (S)-3-Hydroxytetradecanoyl-CoA <-> H2O + trans-Tetradec-2-enoyl-CoA  (cytosol)
   Genes: Aliivibrio_sp._A31_bc75__testmultiplegenomes.RAST.CDS.2649 or Aliivibrio_sp._A31_bc75__testmultiplegenomes.RAST.CDS.1856 or Aliivibrio_sp._A31_bc75__testmultiplegenomes.RAST.CDS.34

29. C160 Fatty Acid Activation
   ATP + CoA + Hexadecanoate (n-C16:0) -> AMP + Palmitoyl-CoA (n-C16:0CoA) + Diphosphate  (cytosol)
   Genes: Aliivibrio_sp._A31_bc75__testmultiplegenomes.RAST.CDS.2752 or Aliivibrio_sp._A31_bc75__testmultiplegenomes.RAST.CDS.1353 or Aliivibrio_sp._A31_bc75__testmultiplegenomes.RAST.CDS.2196 or Aliivibrio_sp._A31_bc75__testmultiplegenomes.RAST.CDS.2204

30. acyl-CoA dehydrogenase (hexadecanoyl-CoA), EC 1.3.3.6, 1.3.8.7, 1.3.8.8
   FAD + Palmitoyl-CoA (n-C16:0CoA) <-> FADH2 + trans-Hexadec-2-enoyl-CoA  (cytosol)
   Genes: Aliivibrio_sp._A31_bc75__testmultiplegenomes.RAST.CDS.2515

31. 3-hydroxyacyl-CoA dehydratase (3-hydroxyhexadecanoyl-CoA), EC 4.2.1.17, 4.2.1.74
   (S)-3-Hydroxyhexadecanoyl-CoA <-> H2O + trans-Hexadec-2-enoyl-CoA  (cytosol)
   Genes: Aliivibrio_sp._A31_bc75__testmultiplegenomes.RAST.CDS.1856 or Aliivibrio_sp._A31_bc75__testmultiplegenomes.RAST.CDS.34 or Aliivibrio_sp._A31_bc75__testmultiplegenomes.RAST.CDS.2649

32. Fatty-Acid- Coenzyme A Ligase (Hexadecenoate)
   ATP + CoA + Hexadecenoate (n-C16:1) <-> AMP + Hexadecenoyl-CoA (n-C16:1CoA) + Diphosphate  (cytosol)
   Genes: Aliivibrio_sp._A31_bc75__testmultiplegenomes.RAST.CDS.2196 or Aliivibrio_sp._A31_bc75__testmultiplegenomes.RAST.CDS.1353 or Aliivibrio_sp._A31_bc75__testmultiplegenomes.RAST.CDS.2752 or Aliivibrio_sp._A31_bc75__testmultiplegenomes.RAST.CDS.2204

33. C180 Fatty Acid Activation
   ATP + CoA + octadecanoate (n-C18:0) -> AMP + Diphosphate + Stearoyl-CoA (n-C18:0CoA)  (cytosol)
   Genes: Aliivibrio_sp._A31_bc75__testmultiplegenomes.RAST.CDS.2204 or Aliivibrio_sp._A31_bc75__testmultiplegenomes.RAST.CDS.1353 or Aliivibrio_sp._A31_bc75__testmultiplegenomes.RAST.CDS.2196 or Aliivibrio_sp._A31_bc75__testmultiplegenomes.RAST.CDS.2752

34. C181 Fatty Acid Activation
   ATP + CoA + octadecenoate (n-C18:1) -> AMP + Octadecenoyl-CoA (n-C18:1CoA) + Diphosphate  (cytosol)
   Genes: Aliivibrio_sp._A31_bc75__testmultiplegenomes.RAST.CDS.2204 or Aliivibrio_sp._A31_bc75__testmultiplegenomes.RAST.CDS.2752 or Aliivibrio_sp._A31_bc75__testmultiplegenomes.RAST.CDS.1353 or Aliivibrio_sp._A31_bc75__testmultiplegenomes.RAST.CDS.2196

35. fatty-acid--CoA ligase (ANTEISO15)
   ATP + CoA + Fatty acid (Anteiso-C15:0) <-> fa4coa,Anteiso-C15:0 CoA Anteisopentadecanoyl-CoA + AMP + Diphosphate  (cytosol)
   Genes: Aliivibrio_sp._A31_bc75__testmultiplegenomes.RAST.CDS.2204 or Aliivibrio_sp._A31_bc75__testmultiplegenomes.RAST.CDS.1353 or Aliivibrio_sp._A31_bc75__testmultiplegenomes.RAST.CDS.2196 or Aliivibrio_sp._A31_bc75__testmultiplegenomes.RAST.CDS.2752

36. fatty-acid--CoA ligase (ANTEISO17)
   ATP + CoA + Fatty acid (Anteiso-C17:0) <-> fa12coa,Anteiso-C17:0 CoA Anteisoheptadecanoyl-CoA + AMP + Diphosphate  (cytosol)
   Genes: Aliivibrio_sp._A31_bc75__testmultiplegenomes.RAST.CDS.2204 or Aliivibrio_sp._A31_bc75__testmultiplegenomes.RAST.CDS.2196 or Aliivibrio_sp._A31_bc75__testmultiplegenomes.RAST.CDS.1353 or Aliivibrio_sp._A31_bc75__testmultiplegenomes.RAST.CDS.2752

37. fatty-acid--CoA ligase (ISO14)
   ATP + CoA + Fatty acid (Iso-C14:0) <-> AMP + fa1coa,Iso-C14:0 CoA Isotetradecanoyl-CoA + Diphosphate  (cytosol)
   Genes: Aliivibrio_sp._A31_bc75__testmultiplegenomes.RAST.CDS.2752 or Aliivibrio_sp._A31_bc75__testmultiplegenomes.RAST.CDS.2196 or Aliivibrio_sp._A31_bc75__testmultiplegenomes.RAST.CDS.1353 or Aliivibrio_sp._A31_bc75__testmultiplegenomes.RAST.CDS.2204

38. fatty-acid--CoA ligase (ISO15)
   ATP + CoA + Fatty acid (Iso-C15:0) <-> AMP + fa3coa,Iso-C15:0 CoA Isopentadecanoyl-CoA + Diphosphate  (cytosol)
   Genes: Aliivibrio_sp._A31_bc75__testmultiplegenomes.RAST.CDS.2752 or Aliivibrio_sp._A31_bc75__testmultiplegenomes.RAST.CDS.1353 or Aliivibrio_sp._A31_bc75__testmultiplegenomes.RAST.CDS.2196 or Aliivibrio_sp._A31_bc75__testmultiplegenomes.RAST.CDS.2204

39. fatty-acid--CoA ligase (ISO16)
   ATP + CoA + Fatty acid (iso-C16:0) <-> AMP + fa6coa,Iso-C16:0 CoA Isohexadecanoyl-CoA + Diphosphate  (cytosol)
   Genes: Aliivibrio_sp._A31_bc75__testmultiplegenomes.RAST.CDS.2204 or Aliivibrio_sp._A31_bc75__testmultiplegenomes.RAST.CDS.2752 or Aliivibrio_sp._A31_bc75__testmultiplegenomes.RAST.CDS.2196 or Aliivibrio_sp._A31_bc75__testmultiplegenomes.RAST.CDS.1353

40. fatty-acid--CoA ligase (ISO17)
   ATP + CoA + Fatty acid (Iso-C17:0) <-> AMP + fa11coa, Iso-C17:0 CoA Isoheptadecanoyl-CoA + Diphosphate  (cytosol)
   Genes: Aliivibrio_sp._A31_bc75__testmultiplegenomes.RAST.CDS.2204 or Aliivibrio_sp._A31_bc75__testmultiplegenomes.RAST.CDS.2752 or Aliivibrio_sp._A31_bc75__testmultiplegenomes.RAST.CDS.1353 or Aliivibrio_sp._A31_bc75__testmultiplegenomes.RAST.CDS.2196

41. 3-hydroxyacyl-CoA dehydrogenase (acetoacetyl-CoA), EC 1.1.1.35
   Acetoacetyl-CoA + H+ + NADH <-> (S)-3-hydroxybutanoyl-CoA(4-) + NAD+  (cytosol)
   Genes: (Aliivibrio_sp._A31_bc75__testmultiplegenomes.RAST.CDS.1856 or Aliivibrio_sp._A31_bc75__testmultiplegenomes.RAST.CDS.2649) or (Aliivibrio_sp._A31_bc75__testmultiplegenomes.RAST.CDS.2649 or Aliivibrio_sp._A31_bc75__testmultiplegenomes.RAST.CDS.1856 or Aliivibrio_sp._A31_bc75__testmultiplegenomes.RAST.CDS.34) or Aliivibrio_sp._A31_bc75__testmultiplegenomes.RAST.CDS.3021

42. 3-hydroxyacyl-CoA dehydratase (3-hydroxybutanoyl-CoA), EC 4.2.1.150, 4.2.1.17, 4.2.1.55
   (S)-3-hydroxybutanoyl-CoA(4-) <-> crotonoyl-CoA(4-) + H2O  (cytosol)
   Genes: Aliivibrio_sp._A31_bc75__testmultiplegenomes.RAST.CDS.1856 or Aliivibrio_sp._A31_bc75__testmultiplegenomes.RAST.CDS.34 or Aliivibrio_sp._A31_bc75__testmultiplegenomes.RAST.CDS.2649

43. 3-hydroxyacyl-CoA dehydrogenase (3-oxohexanoyl-CoA), EC 1.1.1.211, 1.1.1.35
   3-Oxohexanoyl-CoA + H+ + NADH <-> (S)-3-Hydroxyhexanoyl-CoA + NAD+  (cytosol)
   Genes: (Aliivibrio_sp._A31_bc75__testmultiplegenomes.RAST.CDS.2649 or Aliivibrio_sp._A31_bc75__testmultiplegenomes.RAST.CDS.1856) or Aliivibrio_sp._A31_bc75__testmultiplegenomes.RAST.CDS.3021

44. 3-hydroxyacyl-CoA dehydrogenase (3-oxooctanoyl-CoA), EC 1.1.1.211, 1.1.1.35
   3-Oxooctanoyl-CoA + H+ + NADH <-> (S)-3-Hydroxyoctanoyl-CoA + NAD+  (cytosol)
   Genes: Aliivibrio_sp._A31_bc75__testmultiplegenomes.RAST.CDS.3021

45. 3-hydroxyacyl-CoA dehydrogenase (3-oxodecanoyl-CoA), EC 1.1.1.211, 1.1.1.35
   3-Oxodecanoyl-CoA + H+ + NADH <-> (S)-3-Hydroxydecanoyl-CoA + NAD+  (cytosol)
   Genes: Aliivibrio_sp._A31_bc75__testmultiplegenomes.RAST.CDS.3021

46. 3-hydroxyacyl-CoA dehydrogenase (3-oxododecanoyl-CoA), EC 1.1.1.211, 1.1.1.35
   3-Oxododecanoyl-CoA + H+ + NADH <-> (S)-3-Hydroxydodecanoyl-CoA + NAD+  (cytosol)
   Genes: Aliivibrio_sp._A31_bc75__testmultiplegenomes.RAST.CDS.3021

47. 3-hydroxyacyl-CoA dehydratase (3-hydroxydodecanoyl-CoA), EC 4.2.1.17, 4.2.1.74
   (S)-3-Hydroxydodecanoyl-CoA <-> trans-Dodec-2-enoyl-CoA + H2O  (cytosol)
   Genes: Aliivibrio_sp._A31_bc75__testmultiplegenomes.RAST.CDS.2649 or Aliivibrio_sp._A31_bc75__testmultiplegenomes.RAST.CDS.1856 or Aliivibrio_sp._A31_bc75__testmultiplegenomes.RAST.CDS.34

48. 3-hydroxyacyl-CoA dehydrogenase (3-oxotetradecanoyl-CoA), EC 1.1.1.211, 1.1.1.35
   3-Oxotetradecanoyl-CoA + H+ + NADH <-> (S)-3-Hydroxytetradecanoyl-CoA + NAD+  (cytosol)
   Genes: Aliivibrio_sp._A31_bc75__testmultiplegenomes.RAST.CDS.3021

49. 3-hydroxyacyl-CoA dehydrogenase (3-oxohexadecanoyl-CoA), EC 1.1.1.211, 1.1.1.35
   3-oxopalmitoyl-CoA(4-) + H+ + NADH <-> (S)-3-Hydroxyhexadecanoyl-CoA + NAD+  (cytosol)
   Genes: Aliivibrio_sp._A31_bc75__testmultiplegenomes.RAST.CDS.3021

50. 3-hydroxyadipyl-CoA dehydrogenase (NADH), EC 1.1.1.157, 1.1.1.35
   (3S)-3-Hydroxyadipyl-CoA + NAD+ -> H+ + NADH + 3-Oxoadipyl-CoA  (cytosol)
   Genes: Aliivibrio_sp._A31_bc75__testmultiplegenomes.RAST.CDS.2649 or Aliivibrio_sp._A31_bc75__testmultiplegenomes.RAST.CDS.1856

51. beta-ketoacyl-ACP synthase, EC 2.3.1.-, 2.3.1.179, 2.3.1.180
   Acetyl-ACP + H+ + Malonyl-[acyl-carrier protein] -> acyl carrier protein + Acetoacetyl-ACP + CO2  (cytosol)
   Genes: Aliivibrio_sp._A31_bc75__testmultiplegenomes.RAST.CDS.2 or Aliivibrio_sp._A31_bc75__testmultiplegenomes.RAST.CDS.1012 or Aliivibrio_sp._A31_bc75__testmultiplegenomes.RAST.CDS.2724 or Aliivibrio_sp._A31_bc75__testmultiplegenomes.RAST.CDS.1015 or Aliivibrio_sp._A31_bc75__testmultiplegenomes.RAST.CDS.1028

52. acyl-[acyl-carrier-protein] synthetase  (n-C14:1), EC 6.2.1.20
   acyl carrier protein + ATP + tetradecenoate (n-C14:1) -> AMP + Diphosphate + cis-tetradec-7-enoyl-[acyl-carrier protein] (n-C14:1)  (cytosol)
   Genes: Aliivibrio_sp._A31_bc75__testmultiplegenomes.RAST.CDS.1026 or Aliivibrio_sp._A31_bc75__testmultiplegenomes.RAST.CDS.1025 or Aliivibrio_sp._A31_bc75__testmultiplegenomes.RAST.CDS.2723

53. acyl-[acyl-carrier-protein] synthetase  (n-C16:0), EC 6.2.1.20
   acyl carrier protein + ATP + Hexadecanoate (n-C16:0) -> AMP + Palmitoyl-ACP (n-C16:0ACP) + Diphosphate  (cytosol)
   Genes: Aliivibrio_sp._A31_bc75__testmultiplegenomes.RAST.CDS.35

54. 3-oxoacyl-[acyl-carrier-protein] synthase (n-C18:0), EC 2.3.1.41
   H+ + Malonyl-[acyl-carrier protein] + Palmitoyl-ACP (n-C16:0ACP) -> 3-Oxooctadecanoyl-[acyl-carrier protein] + acyl carrier protein + CO2  (cytosol)
   Genes: Aliivibrio_sp._A31_bc75__testmultiplegenomes.RAST.CDS.2 or Aliivibrio_sp._A31_bc75__testmultiplegenomes.RAST.CDS.2724 or Aliivibrio_sp._A31_bc75__testmultiplegenomes.RAST.CDS.1015 or Aliivibrio_sp._A31_bc75__testmultiplegenomes.RAST.CDS.1028

55. 3-oxoacyl-[acyl-carrier-protein] reductase (n-C18:0), EC 1.1.1.100
   3-Oxooctadecanoyl-[acyl-carrier protein] + H+ + NADPH <-> (R)-3-Hydroxyoctadecanoyl-[acyl-carrier protein] + NADP+  (cytosol)
   Genes: Aliivibrio_sp._A31_bc75__testmultiplegenomes.RAST.CDS.2722

56. 3-hydroxyacyl-[acyl-carrier-protein] dehydratase (n-C18:0), EC 2.3.1.-, 4.2.1.-, 4.2.1.61
   (R)-3-Hydroxyoctadecanoyl-[acyl-carrier protein] -> H2O + trans-octadec-2-enoyl-[acyl-carrier protein]  (cytosol)
   Genes: Aliivibrio_sp._A31_bc75__testmultiplegenomes.RAST.CDS.2497

57. acyl-[acyl-carrier-protein] synthetase  (n-C16:1)
   acyl carrier protein + ATP + Hexadecenoate (n-C16:1) -> AMP + cis-hexadec-9-enoyl-[acyl-carrier protein] (n-C16:1) + Diphosphate  (cytosol)
   Genes: Aliivibrio_sp._A31_bc75__testmultiplegenomes.RAST.CDS.35 or (Aliivibrio_sp._A31_bc75__testmultiplegenomes.RAST.CDS.2723 or Aliivibrio_sp._A31_bc75__testmultiplegenomes.RAST.CDS.1025 or Aliivibrio_sp._A31_bc75__testmultiplegenomes.RAST.CDS.1026)

58. acyl-[acyl-carrier-protein] synthetase  (n-C12:0), EC 6.2.1.
   acyl carrier protein + ATP + laurate -> AMP + Dodecanoyl-ACP (n-C12:0ACP) + Diphosphate  (cytosol)
   Genes: (Aliivibrio_sp._A31_bc75__testmultiplegenomes.RAST.CDS.1026 or Aliivibrio_sp._A31_bc75__testmultiplegenomes.RAST.CDS.1025 or Aliivibrio_sp._A31_bc75__testmultiplegenomes.RAST.CDS.2723) or Aliivibrio_sp._A31_bc75__testmultiplegenomes.RAST.CDS.35

59. 3-oxoacyl-[acyl-carrier-protein] synthase (n-C14:0), EC 2.3.1.86
   Dodecanoyl-ACP (n-C12:0ACP) + H+ + Malonyl-[acyl-carrier protein] -> 3-Oxotetradecanoyl-[acyl-carrier protein] + acyl carrier protein + CO2  (cytosol)
   Genes: Aliivibrio_sp._A31_bc75__testmultiplegenomes.RAST.CDS.2 or Aliivibrio_sp._A31_bc75__testmultiplegenomes.RAST.CDS.2724 or Aliivibrio_sp._A31_bc75__testmultiplegenomes.RAST.CDS.1015 or Aliivibrio_sp._A31_bc75__testmultiplegenomes.RAST.CDS.1028

60. 3-oxoacyl-[acyl-carrier-protein] reductase (n-C14:0), EC 1.1.1.100, 2.3.1.-, 2.3.1.85
   3-Oxotetradecanoyl-[acyl-carrier protein] + H+ + NADPH <-> (R)-3-Hydroxytetradecanoyl-[acyl-carrier protein] + NADP+  (cytosol)
   Genes: Aliivibrio_sp._A31_bc75__testmultiplegenomes.RAST.CDS.2722

61. 3-hydroxyacyl-[acyl-carrier-protein] dehydratase (n-C14:0), EC 2.3.1.-, 2.3.1.85, 2.3.1.86
   (R)-3-Hydroxytetradecanoyl-[acyl-carrier protein] -> H2O + trans-Tetradec-2-enoyl-[acyl-carrier protein]  (cytosol)
   Genes: Aliivibrio_sp._A31_bc75__testmultiplegenomes.RAST.CDS.518

62. enoyl-[acyl-carrier-protein] reductase (NADH) (n-C14:0), EC 2.3.1.-
   H+ + NADH + trans-Tetradec-2-enoyl-[acyl-carrier protein] -> Myristoyl-ACP (n-C14:0ACP) + NAD+  (cytosol)
   Genes: Aliivibrio_sp._A31_bc75__testmultiplegenomes.RAST.CDS.977 or Aliivibrio_sp._A31_bc75__testmultiplegenomes.RAST.CDS.976

63. 3-oxoacyl-[acyl-carrier-protein] synthase (n-C16:0), EC 2.3.1.86
   H+ + Malonyl-[acyl-carrier protein] + Myristoyl-ACP (n-C14:0ACP) -> 3-Oxohexadecanoyl-[acyl-carrier protein] + acyl carrier protein + CO2  (cytosol)
   Genes: Aliivibrio_sp._A31_bc75__testmultiplegenomes.RAST.CDS.2 or Aliivibrio_sp._A31_bc75__testmultiplegenomes.RAST.CDS.1012 or Aliivibrio_sp._A31_bc75__testmultiplegenomes.RAST.CDS.2724 or Aliivibrio_sp._A31_bc75__testmultiplegenomes.RAST.CDS.1015 or Aliivibrio_sp._A31_bc75__testmultiplegenomes.RAST.CDS.1028

64. 3-oxoacyl-[acyl-carrier-protein] reductase (n-C16:0), EC 1.1.1.100, 2.3.1.-, 2.3.1.85
   3-Oxohexadecanoyl-[acyl-carrier protein] + H+ + NADPH <-> R-3-hydroxypalmitoyl-[acyl-carrier protein] + NADP+  (cytosol)
   Genes: Aliivibrio_sp._A31_bc75__testmultiplegenomes.RAST.CDS.1013 or Aliivibrio_sp._A31_bc75__testmultiplegenomes.RAST.CDS.2722

65. 3-hydroxyacyl-[acyl-carrier-protein] dehydratase (n-C16:0), EC 2.3.1.-, 2.3.1.85, 2.3.1.86
   R-3-hydroxypalmitoyl-[acyl-carrier protein] -> H2O + trans-Hexadec-2-enoyl-[acyl-carrier protein]  (cytosol)
   Genes: Aliivibrio_sp._A31_bc75__testmultiplegenomes.RAST.CDS.2497 or Aliivibrio_sp._A31_bc75__testmultiplegenomes.RAST.CDS.518

66. enoyl-[acyl-carrier-protein] reductase (NADH) (n-C16:0), EC 1.3.1.9
   H+ + NADH + trans-Hexadec-2-enoyl-[acyl-carrier protein] -> NAD+ + Palmitoyl-ACP (n-C16:0ACP)  (cytosol)
   Genes: Aliivibrio_sp._A31_bc75__testmultiplegenomes.RAST.CDS.976 or Aliivibrio_sp._A31_bc75__testmultiplegenomes.RAST.CDS.977

67. acyl-[acyl-carrier-protein] synthetase  (n-C10:0), EC 6.2.1.20
   acyl carrier protein + ATP + Decanoate (n-C10:0) -> AMP + Decanoyl-ACP (n-C10:0ACP) + Diphosphate  (cytosol)
   Genes: Aliivibrio_sp._A31_bc75__testmultiplegenomes.RAST.CDS.35 or (Aliivibrio_sp._A31_bc75__testmultiplegenomes.RAST.CDS.1025 or Aliivibrio_sp._A31_bc75__testmultiplegenomes.RAST.CDS.2723 or Aliivibrio_sp._A31_bc75__testmultiplegenomes.RAST.CDS.1026)

68. 3-oxoacyl-[acyl-carrier-protein] synthase (n-C12:0), EC 2.3.1.86
   Decanoyl-ACP (n-C10:0ACP) + H+ + Malonyl-[acyl-carrier protein] -> 3-Oxododecanoyl-[acyl-carrier protein] + acyl carrier protein + CO2  (cytosol)
   Genes: Aliivibrio_sp._A31_bc75__testmultiplegenomes.RAST.CDS.2 or Aliivibrio_sp._A31_bc75__testmultiplegenomes.RAST.CDS.2724 or Aliivibrio_sp._A31_bc75__testmultiplegenomes.RAST.CDS.1015 or Aliivibrio_sp._A31_bc75__testmultiplegenomes.RAST.CDS.1028

69. 3-oxoacyl-[acyl-carrier-protein] reductase (n-C12:0), EC 1.1.1.100, 2.3.1.-, 2.3.1.85
   3-Oxododecanoyl-[acyl-carrier protein] + H+ + NADPH <-> (R)-3-Hydroxydodecanoyl-[acyl-carrier protein] + NADP+  (cytosol)
   Genes: Aliivibrio_sp._A31_bc75__testmultiplegenomes.RAST.CDS.2722

70. 3-hydroxyacyl-[acyl-carrier-protein] dehydratase (n-C12:0), EC 2.3.1.-, 2.3.1.85, 2.3.1.86
   (R)-3-Hydroxydodecanoyl-[acyl-carrier protein] -> H2O + trans-Dodec-2-enoyl-[acyl-carrier protein]  (cytosol)
   Genes: Aliivibrio_sp._A31_bc75__testmultiplegenomes.RAST.CDS.2497 or Aliivibrio_sp._A31_bc75__testmultiplegenomes.RAST.CDS.518

71. enoyl-[acyl-carrier-protein] reductase (NADH) (n-C12:0), EC 2.3.1.-
   H+ + NADH + trans-Dodec-2-enoyl-[acyl-carrier protein] -> Dodecanoyl-ACP (n-C12:0ACP) + NAD+  (cytosol)
   Genes: Aliivibrio_sp._A31_bc75__testmultiplegenomes.RAST.CDS.976 or Aliivibrio_sp._A31_bc75__testmultiplegenomes.RAST.CDS.977

72. acyl-[acyl-carrier-protein] synthetase  (n-C8:0), EC 6.2.1.
   acyl carrier protein + ATP + octanoate (n-C8:0) -> AMP + Octanoyl-ACP (n-C8:0ACP) + Diphosphate  (cytosol)
   Genes: Aliivibrio_sp._A31_bc75__testmultiplegenomes.RAST.CDS.35

73. 3-oxoacyl-[acyl-carrier-protein] synthase (n-C10:0), EC 2.3.1.86
   H+ + Malonyl-[acyl-carrier protein] + Octanoyl-ACP (n-C8:0ACP) -> 3-Oxodecanoyl-[acyl-carrier protein] + acyl carrier protein + CO2  (cytosol)
   Genes: Aliivibrio_sp._A31_bc75__testmultiplegenomes.RAST.CDS.2 or Aliivibrio_sp._A31_bc75__testmultiplegenomes.RAST.CDS.2724 or Aliivibrio_sp._A31_bc75__testmultiplegenomes.RAST.CDS.1015 or Aliivibrio_sp._A31_bc75__testmultiplegenomes.RAST.CDS.1028

74. 3-oxoacyl-[acyl-carrier-protein] reductase (n-C10:0), EC 1.1.1.100, 2.3.1.-, 2.3.1.85
   3-Oxodecanoyl-[acyl-carrier protein] + H+ + NADPH <-> (R)-3-Hydroxydecanoyl-[acyl-carrier protein] + NADP+  (cytosol)
   Genes: Aliivibrio_sp._A31_bc75__testmultiplegenomes.RAST.CDS.1013 or Aliivibrio_sp._A31_bc75__testmultiplegenomes.RAST.CDS.2722

75. 3-hydroxyacyl-[acyl-carrier-protein] dehydratase (n-C10:0), EC 2.3.1.-, 2.3.1.85, 2.3.1.86
   (R)-3-Hydroxydecanoyl-[acyl-carrier protein] -> H2O + trans-Dec-2-enoyl-[acyl-carrier protein]  (cytosol)
   Genes: Aliivibrio_sp._A31_bc75__testmultiplegenomes.RAST.CDS.518

76. enoyl-[acyl-carrier-protein] reductase (NADH) (n-C10:0), EC 2.3.1.-
   H+ + NADH + trans-Dec-2-enoyl-[acyl-carrier protein] -> Decanoyl-ACP (n-C10:0ACP) + NAD+  (cytosol)
   Genes: Aliivibrio_sp._A31_bc75__testmultiplegenomes.RAST.CDS.977 or Aliivibrio_sp._A31_bc75__testmultiplegenomes.RAST.CDS.976

77. 3-oxoacyl-[acyl-carrier-protein] reductase (n-C4:0), EC 1.1.1.100
   Acetoacetyl-ACP + H+ + NADPH <-> (3R)-3-Hydroxyacyl-[acyl-carrier protein] + NADP+  (cytosol)
   Genes: Aliivibrio_sp._A31_bc75__testmultiplegenomes.RAST.CDS.1013 or Aliivibrio_sp._A31_bc75__testmultiplegenomes.RAST.CDS.2722

78. 3-hydroxyacyl-[acyl-carrier-protein] dehydratase (n-C4:0), EC 4.2.1.58
   (3R)-3-Hydroxyacyl-[acyl-carrier protein] -> But-2-enoyl-[acyl-carrier protein] + H2O  (cytosol)
   Genes: Aliivibrio_sp._A31_bc75__testmultiplegenomes.RAST.CDS.518

79. enoyl-[acyl-carrier-protein] reductase (NADH) (n-C4:0), EC 2.3.1.-
   But-2-enoyl-[acyl-carrier protein] + H+ + NADH -> Butyryl-ACP (n-C4:0ACP) + NAD+  (cytosol)
   Genes: Aliivibrio_sp._A31_bc75__testmultiplegenomes.RAST.CDS.976 or Aliivibrio_sp._A31_bc75__testmultiplegenomes.RAST.CDS.977

80. 3-oxoacyl-[acyl-carrier-protein] synthase (n-C6:0), EC 2.3.1.86
   Butyryl-ACP (n-C4:0ACP) + H+ + Malonyl-[acyl-carrier protein] -> 3-Oxohexanoyl-[acyl-carrier protein] + acyl carrier protein + CO2  (cytosol)
   Genes: Aliivibrio_sp._A31_bc75__testmultiplegenomes.RAST.CDS.2 or Aliivibrio_sp._A31_bc75__testmultiplegenomes.RAST.CDS.1012 or Aliivibrio_sp._A31_bc75__testmultiplegenomes.RAST.CDS.2724 or Aliivibrio_sp._A31_bc75__testmultiplegenomes.RAST.CDS.1015 or Aliivibrio_sp._A31_bc75__testmultiplegenomes.RAST.CDS.1028

81. 3-oxoacyl-[acyl-carrier-protein] reductase (n-C6:0), EC 1.1.1.100, 2.3.1.-, 2.3.1.85
   3-Oxohexanoyl-[acyl-carrier protein] + H+ + NADPH <-> (R)-3-Hydroxyhexanoyl-[acyl-carrier protein] + NADP+  (cytosol)
   Genes: Aliivibrio_sp._A31_bc75__testmultiplegenomes.RAST.CDS.1013 or Aliivibrio_sp._A31_bc75__testmultiplegenomes.RAST.CDS.2722

82. 3-hydroxyacyl-[acyl-carrier-protein] dehydratase (n-C6:0), EC 2.3.1.-, 2.3.1.85, 2.3.1.86
   (R)-3-Hydroxyhexanoyl-[acyl-carrier protein] -> H2O + trans-Hex-2-enoyl-[acyl-carrier protein]  (cytosol)
   Genes: Aliivibrio_sp._A31_bc75__testmultiplegenomes.RAST.CDS.2497 or Aliivibrio_sp._A31_bc75__testmultiplegenomes.RAST.CDS.518

83. enoyl-[acyl-carrier-protein] reductase (NADH) (n-C6:0), EC 2.3.1.-
   H+ + NADH + trans-Hex-2-enoyl-[acyl-carrier protein] -> Hexanoyl-ACP (n-C6:0ACP) + NAD+  (cytosol)
   Genes: Aliivibrio_sp._A31_bc75__testmultiplegenomes.RAST.CDS.977 or Aliivibrio_sp._A31_bc75__testmultiplegenomes.RAST.CDS.976

84. 3-oxoacyl-[acyl-carrier-protein] synthase (n-C8:0), EC 2.3.1.86
   H+ + Hexanoyl-ACP (n-C6:0ACP) + Malonyl-[acyl-carrier protein] -> 3-Oxooctanoyl-[acyl-carrier protein] + acyl carrier protein + CO2  (cytosol)
   Genes: Aliivibrio_sp._A31_bc75__testmultiplegenomes.RAST.CDS.2 or Aliivibrio_sp._A31_bc75__testmultiplegenomes.RAST.CDS.1012 or Aliivibrio_sp._A31_bc75__testmultiplegenomes.RAST.CDS.2724 or Aliivibrio_sp._A31_bc75__testmultiplegenomes.RAST.CDS.1015 or Aliivibrio_sp._A31_bc75__testmultiplegenomes.RAST.CDS.1028

85. 3-oxoacyl-[acyl-carrier-protein] reductase (n-C8:0), EC 1.1.1.100, 2.3.1.-, 2.3.1.85
   3-Oxooctanoyl-[acyl-carrier protein] + H+ + NADPH <-> (R)-3-Hydroxyoctanoyl-[acyl-carrier protein] + NADP+  (cytosol)
   Genes: Aliivibrio_sp._A31_bc75__testmultiplegenomes.RAST.CDS.1013 or Aliivibrio_sp._A31_bc75__testmultiplegenomes.RAST.CDS.2722

86. 3-hydroxyacyl-[acyl-carrier-protein] dehydratase (n-C8:0), EC 2.3.1.-, 2.3.1.85, 2.3.1.86
   (R)-3-Hydroxyoctanoyl-[acyl-carrier protein] -> H2O + trans-Oct-2-enoyl-[acyl-carrier protein]  (cytosol)
   Genes: Aliivibrio_sp._A31_bc75__testmultiplegenomes.RAST.CDS.2497 or Aliivibrio_sp._A31_bc75__testmultiplegenomes.RAST.CDS.518

87. enoyl-[acyl-carrier-protein] reductase (NADH) (n-C8:0), EC 2.3.1.-
   H+ + NADH + trans-Oct-2-enoyl-[acyl-carrier protein] -> NAD+ + Octanoyl-ACP (n-C8:0ACP)  (cytosol)
   Genes: Aliivibrio_sp._A31_bc75__testmultiplegenomes.RAST.CDS.977 or Aliivibrio_sp._A31_bc75__testmultiplegenomes.RAST.CDS.976